Ubiquinone and other terpenoid-quinone biosynthesis in Helicobacter pylori R046Wa
Subsystem of AGORA2 Helicobacter pylori R046Wa, a genome-scale metabolic model of Helicobacter pylori R046Wa, version 2.01. It holds 19 reactions and 8 genes.
Reactions are grouped by the subsystem they have in other AGORA2 strains.

reaction | equation | compartment | EC | gene rule | PMID
AMMQT8r: S-adenosylmethione:2-demthylmenaquinone methyltransferase (menaquinone 8) | 2-Demethylmenaquinone 8 + S-Adenosyl-L-methionine <-> S-Adenosyl-L-homocysteine + H+ + Menaquinone 8 | cytoplasm | - | 1145116.3.1422.peg | -
CHDHR: Chorismate dehydratase | chorismate -> 3-[(1-Carboxyvinyl)oxy]benzoate + H2O | cytoplasm | - | 1145116.3.734.peg | -
ADXFTSNT: Aminodeoxyfutalosine synthase | 3-[(1-Carboxyvinyl)oxy]benzoate + S-Adenosyl-L-methionine + H2O -> 6-Amino-6-deoxyfutalosine + Bicarbonate + L-methionine | cytoplasm | - | 1145116.3.608.peg | -
ADXFTDA: Aminodeoxyfutalosine deaminase | 6-Amino-6-deoxyfutalosine + H2O -> Futalosinate + Ammonium | cytoplasm | - | 1145116.3.14.peg | -
FTHD: Futalosine hydrolase | Futalosinate + H2O -> Dehypoxanthine futalosinate + Hypoxanthine | cytoplasm | - | 1145116.3.14.peg | -
DXFTOR: Dehypoxanthine futalosine:S-adenosyl-L-methionine oxidoreductase (cyclizing) | S-Adenosyl-L-methionine + Dehypoxanthine futalosinate -> Cyclic dehypoxanthine futalosine + 5-Deoxyadenosine + H+ + L-methionine | cytoplasm | - | 1145116.3.610.peg | -
DH6NPHS: 1,4-dihydroxy-6-naphthoate synthase (predicted reaction) | Cyclic dehypoxanthine futalosine -> 1,4-dihydroxy-6-naphthoate + D-Glyceraldehyde | cytoplasm | - | 1145116.3.78.peg | -
DH6NAOT4: 1,4-dihydroxy-6-naphthoate octaprenyltransferase (predicted reaction) | 1,4-dihydroxy-6-naphthoate + H+ + all-trans-Octaprenyl diphosphate -> 2-Demethylmenaquinol 8 + CO2 + Diphosphate | cytoplasm | - | 1145116.3.252.peg or 1145116.3.1270.peg | -
AMMQLT8: S-adenosylmethione:2-demthylmenaquinole methyltransferase (menaquinone 8) | 2-Demethylmenaquinol 8 + S-Adenosyl-L-methionine -> S-Adenosyl-L-homocysteine + H+ + Menaquinol 8 | cytoplasm | 2.1.1.163 | - | -
ADXFTNS: Aminodeoxyfutalosine nucleosidase | 6-Amino-6-deoxyfutalosine + H2O -> Adenine + Dehypoxanthine futalosinate + H+ | cytoplasm | - | 1145116.3.14.peg | -
CHRPL: Chorismate pyruvate lyase | chorismate -> 4-hydroxybenzoate + Pyruvate | cytoplasm | 4.1.3.40 | - | -
HBZOPT: Hydroxybenzoate octaprenyltransferase | 4-hydroxybenzoate + all-trans-Octaprenyl diphosphate -> 3-Octaprenyl-4-hydroxybenzoate + Diphosphate | cytoplasm | 2.5.1.39 | - | -
OPHBDC: Octaprenyl-hydroxybenzoate decarboxylase | 3-Octaprenyl-4-hydroxybenzoate + H+ -> 2-Octaprenylphenol + CO2 | cytoplasm | 4.1.1.- | - | -
OPHHX3: 2-Octaprenylphenol hydroxylase (anaerobic) | 2-Octaprenylphenol + 2 ATP + 3 H2O + NAD+ -> 2-Octaprenyl-6-hydroxyphenol + 2 ADP + 3 H+ + NADH + 2 phosphate | cytoplasm | - | - | -
OHPHM: 2-octaprenyl-6-hydroxyphenol methylase | 2-Octaprenyl-6-hydroxyphenol + S-Adenosyl-L-methionine -> 2-Octaprenyl-6-methoxyphenol + S-Adenosyl-L-homocysteine + H+ | cytoplasm | 2.1.1.222, 2.1.1.64 | - | -
OMPHHX3: 2-octaprenyl-6-methoxyphenol hydroxylase (anaerobic) | 2-Octaprenyl-6-methoxyphenol + 2 ATP + 3 H2O + NAD+ -> 2-Octaprenyl-6-methoxy-1,4-benzoquinol + 2 ADP + 3 H+ + NADH + 2 phosphate | cytoplasm | 1.14.13.- | - | -
OMBZLM: 2-Octaprenyl-6-methoxy-benzoquinol methylase | 2-Octaprenyl-6-methoxy-1,4-benzoquinol + S-Adenosyl-L-methionine -> 2-Octaprenyl-3-methyl-6-methoxy- 1,4-benzoquinol + S-Adenosyl-L-homocysteine + H+ | cytoplasm | 2.1.1.201 | - | -
OMMBLHX3: 2-Octaprenyl-3-methyl-6-methoxy-1,4-benzoquinol hydroxylase (anaerobic) | 2-Octaprenyl-3-methyl-6-methoxy- 1,4-benzoquinol + 2 ATP + 3 H2O + NAD+ -> 2-Octaprenyl-3-methyl-5-hydroxy-6-methoxy-1,4-benzoquinol + 2 ADP + 3 H+ + NADH + 2 phosphate | cytoplasm | 1.14.13.- | - | -
DMQMT: 3-Dimethylubiquinonol 3-methyltransferase | 2-Octaprenyl-3-methyl-5-hydroxy-6-methoxy-1,4-benzoquinol + S-Adenosyl-L-methionine -> S-Adenosyl-L-homocysteine + H+ + Ubiquinol-8 | cytoplasm | 2.1.1.64 | - | -